ModelinRefCondition_pqh2 (SystemsBioinformatics/cbmpy), a genome-scale metabolic model of an organism or community that the file does not name: subsystems with one or two reactions
The model file names no subsystems; reactions are grouped by the subsystem or pathway that their identifiers have in BiGG, VMH, KEGG or MetaCyc, so a group may be only a fragment of its pathway.

Nucleotide Metabolism
1. CTP synthase (NH3), EC 6.3.4.2
   ATP + Ammonium + UTP → ADP + 2 H+ + Phosphate + CTP  (cytosol)

Peptidoglycan biosynthesis
1. Peptidoglycan subunit synthesis Synechocystis sp. PCC6803
   Undecaprenyl-diphospho-N-acetylmuramoyl-(N-acetylglucosamine)-L-ala-D-glu-meso-2,6-diaminopimeloyl-D-ala-D-ala → H+ + Peptidoglycan subunit of Synechocystis sp. PCC8603 + Undecaprenyl diphosphate  (cytosol)
2. Flypase
   Peptidoglycan subunit of Synechocystis sp. PCC8603 [cytosol] → Peptidoglycan subunit of Synechocystis sp. PCC8603 [periplasm]

Vitamin B6 metabolism
1. pyridoxine oxidase, EC 1.1.3.12, 1.4.3.5
   O2 + Pyridoxine ⇌ Hydrogen peroxide + Pyridoxal  (cytosol)
2. pyridoxine 5'-phosphate oxidase
   O2 + Pyridoxine 5'-phosphate ⇌ Hydrogen peroxide + Pyridoxal 5'-phosphate  (cytosol)

Butanoate metabolism
1. succinate-semialdehyde dehydrogenase (NADP) reversible
   H2O + NADP+ + Succinic semialdehyde ⇌ 2 H+ + NADPH + Succinate  (cytosol)
2. HCO3 equilibration reaction, EC 4.2.1.1
   CO2 + H2O ⇌ H+ + Bicarbonate  (cytosol)

Glyoxylate Metabolism
1. glycerate kinase, EC 2.7.1.31
   ATP + (R)-Glycerate → ADP + H+ + 3-Phospho-D-glycerate  (cytosol)
2. glyoxalate carboligase, EC 4.1.1.47
   H+ + 2 Glyoxylate → CO2 + 2-Hydroxy-3-oxopropanoate  (cytosol)

Cofactor biosynthesis: Vitamin B12
1. Precorrin 5 <=> Precorrin 6X, EC 2.1.1.152
   H2O + S-Adenosyl-L-methionine + Precorrin 5 → H+ + Acetate + S-Adenosyl-L-homocysteine + Precorrin 6A  (cytosol)
2. precorrin-8X methylmutase, EC 5.4.99.61
   H+ + Precorrin 8 → Hydrogenobyrinate  (cytosol)

Tetrahydrobiopterin
1. 6-pyruvoyltetrahydropterin synthase, EC 4.2.3.12
   2-Amino-4-hydroxy-6-(erythro-1,2,3-trihydroxypropyl)dihydropteridine triphosphate → Inorganic triphosphate + 6-Pyruvoyl-5,6,7,8-tetrahydropterin  (cytosol)

ROS Detoxification
1. catalase, EC 1.11.1.21, 1.11.1.6
   2 Hydrogen peroxide → O2 + 2 H2O  (cytosol)

Heme Degradation
1. Heme oxygenase 1, EC 1.14.99.3
   5 H+ + 3 O2 + 3 NADPH + Protoheme → 3 H2O + 3 NADP+ + Biliverdin + Fe2+ + Carbon monoxide  (cytosol)
2. Nad(p)h biliverdin reductase, EC 1.3.1.24
   H+ + NADPH + Biliverdin → NADP+ + Bilirubin  (cytosol)

PHB byosynthesis
1. acetoacetyl CoA reductase, EC 1.1.1.36
   H+ + NADPH + Acetoacetyl-CoA → NADP+ + (R)-3-Hydroxybutyryl-CoA  (cytosol)
2. PHB synthetasa
   (R)-3-Hydroxybutyryl-CoA + Growing PHB granule → CoA + PHB granule  (cytosol)

Respiration
1. polyphosphate kinase
   ATP + Diphosphate ⇌ ADP + Inorganic triphosphate  (cytosol)

Carbon fixation
1. Ribulose-bisphosphate carboxylase, EC 1.13.11, 4.1.1.39
   O2 + D-Ribulose 1,5-bisphosphate → 2 H+ + 3-Phospho-D-glycerate + 2-Phosphoglycolate  (cytosol)

TCA cycle
1. Pyruvate dehydrogenase (dihydrolipoamide dehydrogenase) reversible, EC 1.8.1, 1.8.1.4
   NAD+ + Dihydrolipoamide ⇌ H+ + NADH + Lipoamide  (cytosol)

Amino Acid Metabolism
1. puta3, EC 1.2.1.88, 1.5.1.12
   NAD+ + H2O + L-Glutamate 5-semialdehyde → 2 H+ + NADH + L-Glutamate  (cytosol)

Sulfur Cysteine and methionine metabolism
1. ferredoxin-sulfite reductase, EC 1.8.7.1
   8 H+ + 6 Reduced ferredoxin + Sulfite → 3 H2O + 6 Oxidized ferredoxin + Hydrogen sulfide  (cytosol)

Nucleotides
1. nucleoside-diphosphate kinase (ATP_dIDP), EC 2.7.4.6
   ATP + dIDP ⇌ ADP + dITP  (cytosol)
2. sulfate adenylyltransferase, EC 2.7.7.4
   ATP + H+ + Sulfate → Diphosphate + Adenosine 5'-phosphosulfate  (cytosol)

cyanophycin metabolism
1. Cyanophycinase
   2 H2O + Cyanophycin (multi-Larginyl-poli [L--aspartic acid]) polimer (n+2) → L-Aspartate + L-Arginine + Cyanophycin (multi-Larginyl-poli [L--aspartic acid]) polimer (n)  (cytosol)
2. Cyanophycin sinthetase
   2 ATP + L-Aspartate + L-Arginine + Cyanophycin (multi-Larginyl-poli [L--aspartic acid]) polimer (n) → 2 ADP + 2 H+ + 2 Phosphate + Cyanophycin (multi-Larginyl-poli [L--aspartic acid]) polimer (n+2)  (cytosol)

Central Metabolism
1. glycerol-3-phosphate dehydrogenase (FAD), EC 1.1.5.3, 1.1.99.5
   FAD [cytosol] + Glycerol 3-phosphate [cytosol] → Dihydroxyacetone phosphate [cytosol] + FADH2 [extracellular space]
2. ribulose-bisphosphate carboxylase, EC 4.1.1.39
   CO2 + H2O + D-Ribulose 1,5-bisphosphate → 2 H+ + 2 3-Phospho-D-glycerate  (cytosol)

Steroid biosynthesis
1. squalene mutase (cyclizing), EC 5.4.99.17
   Squalene → Diploptene  (cytosol)
2. squalene mutase (cyclizing), EC 4.2.1.129
   H2O + Squalene → Diplopterol  (cytosol)

Purine metabolism
1. nucleoside-diphosphate kinase (ATP_IDP), EC 2.7.4.6
   ATP + IDP ⇌ ADP + ITP  (cytosol)
2. adenine phosphoribosyltransferase, EC 2.4.2.7
   Diphosphate + 5-Amino-1-(5-Phospho-D-ribosyl)imidazole-4-carboxamide ⇌ 5-Phospho-alpha-D-ribose 1-diphosphate + C04051  (cytosol)

Sterol Metabolism
1. Squalene synthase, EC 2.5.1.21
   H+ + NADPH + 2 Farnesyl diphosphate → NADP+ + 2 Diphosphate + Squalene  (cytosol)

beta-Alanine metabolism
1. beta-Aminopropion aldehyde_NAD+ oxidoreductase
   NAD+ + H2O + beta-Aminopropion aldehyde → 2 H+ + NADH + beta-Alanine  (cytosol)

Pyridoxine Metabolism
1. pyridoxal oxidase, EC 1.4.3.5
   0.5 O2 + 2 H2O + Ammonium + Pyridoxal ⇌ 2 Hydrogen peroxide + Pyridoxamine  (cytosol)

NAD Metabolism
1. NMN synthetase, EC 2.4.2.12
   H+ + 5-Phospho-alpha-D-ribose 1-diphosphate + Nicotinamide → Diphosphate + NMN  (cytosol)
2. NAD synthase (glutamine-hydrolysing), EC 6.3.5.1
   ATP + H2O + L-Glutamine + Deamino-NAD+ → H+ + NAD+ + Diphosphate + L-Glutamate + AMP  (cytosol)

Pyrimidine metabolism
1. pyruvate kinase(5), EC 2.7.1.40
   H+ + Phosphoenolpyruvate + IDP → Pyruvate + ITP  (cytosol)
2. dCTP deaminase, EC 3.5.4.13
   H+ + H2O + CTP → Ammonium + UTP  (cytosol)

Hydrogen production
1. Bidirectional [NiFe] Hydrogenase, EC 1.12.1.3, 1.12.1.5
   H+ + NADPH ⇌ NADP+ + H2  (cytosol)

Gluconeogenesis
1. pyruvate dehydrogenase (lipoamide), EC 1.2.4.1
   H+ + Pyruvate + Lipoamide → CO2 + S-Acetyldihydrolipoamide  (cytosol)
2. pyruvate dehydrogenase (dihydrolipoamide) reversible, EC 2.3.1.12, 2.3.1.168
   CoA + S-Acetyldihydrolipoamide ⇌ Acetyl-CoA + Dihydrolipoamide  (cytosol)

Glycine, serine, alanine, and threonine metabolism
1. aspartate kinase, irreversible
   ATP + L-Aspartate → ADP + 4-Phospho-L-aspartate  (cytosol)
2. homoserine dehydrogenase (NADH)
   NAD+ + L-Homoserine ⇌ H+ + NADH + L-Aspartate 4-semialdehyde  (cytosol)

Polyprenyl Metabolism
1. decaprenyl synthase, EC 2.5.1.91
   Farnesyl diphosphate + 7 Isopentenyl diphosphate → 7 Diphosphate + all trans Decaprenyl diphosphate  (cytosol)
2. undecaprenyl-diphosphate synthase
   Isopentenyl diphosphate + all trans Decaprenyl diphosphate → Diphosphate + Undecaprenyl diphosphate  (cytosol)

Phenylalanine metabolism
1. Phenylpyruvate_oxygen oxidoreductase (hydroxylating,decarboxylating), EC 1.13.11.27
   O2 + Phenylpyruvate → CO2 + 2-Hydroxyphenylacetate  (cytosol)

Transport, Outer Membrane
1. Bicarbonate transport via diffusion (extracellular to periplasm)
   Bicarbonate [extracellular space] ⇌ Bicarbonate [periplasm]

Glycogen and sucrose metabolism
1. sucrose phosphate synthase, EC 2.4.1.14
   D-Fructose 6-phosphate + UDPglucose → H+ + UDP + Sucrose 6-phosphate  (cytosol)
2. sucrose-phosphate phosphatase, EC 3.1.3.24
   H2O + Sucrose 6-phosphate → Phosphate + Sucrose  (cytosol)

Tyrosine metabolism
1. 3,4-Dihydroxyphenylethyleneglycol_NAD+ oxidoreductase, EC 1.1.1.1
   H+ + 3,4-Dihydroxymandelaldehyde + NADH ⇌ 3,4-Dihydroxyphenylethyleneglycol + NAD+  (cytosol)
2. 4-Hydroxyphenylpyruvate_oxygen oxidoreductase, EC 1.13.11.27
   3-(4-Hydroxyphenyl)pyruvate + O2 → CO2 + Homogentisate  (cytosol)

Cholesterol metabolism
1. farnesyltranstransferase, EC 2.5.1.29
   Farnesyl diphosphate + Isopentenyl diphosphate → Diphosphate + Geranylgeranyl diphosphate  (cytosol)

Thiamin Biosynthesis
1. thiazole synthesis from xylulose
   Oxidized ferredoxin + L-Cysteine + L-Tyrosine + 1-deoxy-D-xylulose → H+ + CO2 + H2O + Pyruvate + Ammonium + Reduced ferredoxin + 4-Hydroxy-benzyl alcohol + 4-Methyl-5-(2-hydroxyethyl)-thiazole  (cytosol)

Thiamine metabolism
1. 4-amino-5-hydroxymethyl-2-methylpyrimidine synthetase
   2 H+ + 5-amino-1-(5-phospho-D-ribosyl)imidazole → Phosphate + 4-Amino-5-hydroxymethyl-2-methylpyrimidine + Glycolaldehyde  (cytosol)

CoA Biosynthesis
1. 4'-Phosphopantothenate:L-cysteine ligase, EC 6.3.2, 6.3.2.5
   ATP + L-Cysteine + D-4'-Phosphopantothenate → H+ + Diphosphate + AMP + N-((R)-4-Phosphopantothenoyl)-L-cysteine  (cytosol)

Transport, extracellular
1. co transport via diffusion (extracellular to periplasm)
   Carbon monoxide [extracellular space] ⇌ Carbon monoxide [periplasm]

Urea cycle/amino group metabolism
1. arginase, EC 3.5.3.1
   H2O + L-Arginine → Urea + Ornithine  (cytosol)

Calvin cycle/Pentose phosphate pathway
1. phosphoribulokinase, EC 2.7.1.19
   ATP + D-Ribulose 5-phosphate → ADP + H+ + D-Ribulose 1,5-bisphosphate  (cytosol)

Folate biosynthesis
1. dihydroneopterin aldolase
   Dihydroneopterin → Glycolaldehyde + 2-Amino-4-hydroxy-6-hydroxymethyl-7,8-dihydropteridine  (cytosol)
2. Dihydropteroate synthase
   4-Aminobenzoate + 2-Amino-4-hydroxy-6-hydroxymethyl-7,8-dihydropteridine → H2O + Dihydropteroate  (cytosol)

Biomass and maintenance functions
1. Nucleoside-triphosphatase (ATP), EC 3.6.1.15, 3.6.1.3, 3.6.1.5
   ATP + H2O → ADP + Phosphate + H+  (cytosol)

Galactose metabolism
1. UTP-glucose-1-phosphate uridylyltransferase
   H+ + UTP + D-Glucose 1-phosphate ⇌ Diphosphate + UDPglucose  (cytosol)
2. galactokinase
   ATP + D-Galactose → ADP + H+ + alpha-D-Galactose 1-phosphate  (cytosol)

IMP Biosynthesis
1. phosphoribosylaminoimidazole carboxylase, EC 4.1.1.21
   CO2 + 5-amino-1-(5-phospho-D-ribosyl)imidazole ⇌ H+ + 5-amino-1-(5-phospho-D-ribosyl)imidazole-4-carboxylate  (cytosol)

Transport, ABC system
1. Urea transport via ABC system (periplasm)
   ATP [cytosol] + H2O [cytosol] + Urea [periplasm] → ADP [cytosol] + H+ [cytosol] + Phosphate [cytosol] + Urea [cytosol]

Vitamin B12 metabolism
1. threonine-phosphate decarboxylase
   H+ + L-Threonine O-3-phosphate → CO2 + D-1-Aminopropan-2-ol O-phosphate  (cytosol)

COA SYNTHESIS
1. pantetheine-phosphate adenylyltransferase
   ATP + H+ + Pantetheine 4'-phosphate ⇌ Diphosphate + Dephospho-CoA  (cytosol)

Tryptophan metabolism
1. aldehyde dehydrogenase (indole-3-acetaldehyde, NAD), EC 1.2.1.3
   NAD+ + H2O + Indole-3-acetaldehyde → 2 H+ + NADH + Indole-3-acetate  (cytosol)

Peptidoglycan Metabolism
1. UDP-N-acetylmuramoyl-L-alanyl-D-glutamyl-L-lysyl-D-alanyl-D-alanine synthetase (gamma-glutamate), EC 6.3.2.10
   ATP + D-Alanyl-D-alanine + Reduced ferredoxin + UDP-N-acetylmuramoyl-L-alanyl-gamma-D-glutamyl-L-lysine → ADP + Phosphate + Oxidized ferredoxin + UDP-N-acetylmuramoyl-L-alanyl-gamma-D-glutamyl-L-lysyl-D-alanyl-D-alanine  (cytosol)

Glutathione metabolism
1. glutathione peridoxase
   Hydrogen peroxide + 2 Reduced glutathione ⇌ 2 H2O + Oxidized glutathione  (cytosol)
2. glutathione hydralase (periplasmic), EC 3.4.19, 3.4.19.13
   H2O + Reduced glutathione → L-Glutamate + Cys-Gly  (cytosol)

Glycine and Serine Metabolism
1. phosphoglycerate dehydrogenase reversible, EC 1.1.1.95
   NAD+ + 3-Phospho-D-glycerate → H+ + NADH + 3-Phosphohydroxypyruvate  (cytosol)
2. glycine hydroxymethyltransferase, reversible, EC 2.1.2.1
   5,6,7,8-Tetrahydrofolate + L-Serine ⇌ H2O + Glycine + 5,10-Methylenetetrahydrofolate  (cytosol)

Cofactor and Prosthetic Group Biosynthesis, Porphyrin and Chlorophyll Metabolism
1. cobaltochelatase, EC 6.6.1.2
   ATP + H2O + Co2+ + Hydrogenobyrinate a,c diamide → ADP + 2 H+ + Phosphate + Cob(II)yrinate a,c diamide  (cytosol)

Heme synthesis
1. glutamate-1-semialdehyde aminotransferase
   L-Glutamate 1-semialdehyde → 5-Amino-4-oxopentanoate  (cytosol)

Inositol phosphate metabolism
1. myo-Inositol-1-phosphate synthase, EC 5.5.1.4
   D-Glucose 6-phosphate → 1D-myo-Inositol 1-phosphate  (cytosol)

Terpenoid Biosynthesis
1. geranylgeranyl diphosphate reductase, EC 1.3.1.83
   3 H+ + 3 NADPH + Geranylgeranyl diphosphate → 3 NADP+ + Phytyl diphosphate  (cytosol)

Phenylalanine, tyrosine and tryptophan biosynthesis
1. Anthranilate synthase 2, EC 4.1.3.27
   chorismate + Ammonium → H+ + Pyruvate + H2O + Anthranilate  (cytosol)

Glycerolipid metabolism
1. D-Glyceraldehyde dehydrogenase, EC 1.2.1.3
   NAD+ + H2O + D-Glyceraldehyde ⇌ 2 H+ + NADH + (R)-Glycerate  (cytosol)

Phylloquinone biosynthesis
1. demethylphylloquinone methyltransferase, EC 2.1.1.163
   S-Adenosyl-L-methionine + Demethylphylloquinone → H+ + S-Adenosyl-L-homocysteine + Phylloquinone  (cytosol)

Glycine, serine and threonine metabolism
1. L-serine ammonia-lyase, EC 4.3.1.15, 4.3.1.17, 4.3.1.19
   L-Serine → Pyruvate + Ammonium  (cytosol)

Methionine and cysteine metabolism
1. serine O-acetyltransferase, irreversible
   Acetyl-CoA + L-Serine → CoA + O-Acetyl-L-serine  (cytosol)

Purine synthesis
1. phosphoribosylglycinamide synthetase
   ATP + Glycine + 5-Phospho-beta-D-ribosylamine → ADP + H+ + Phosphate + N1-(5-Phospho-D-ribosyl)glycinamide  (cytosol)
2. phosphoribosylaminoimidazolesuccinocarboxamide synthase
   ATP + L-Aspartate + 5-amino-1-(5-phospho-D-ribosyl)imidazole-4-carboxylate ⇌ ADP + H+ + Phosphate + (S)-2-[5-Amino-1-(5-phospho-D-ribosyl)imidazole-4-carboxamido]succinate  (cytosol)

UREA CYCLE
1. urease, EC 3.5.1.5
   2 H+ + H2O + Urea → CO2 + 2 Ammonium  (cytosol)

Photorespiration/Glyoxylate Degredation
1. oxalate decarboxylase, EC 4.1.1.2
   H+ + Oxalate → CO2 + Formate  (cytosol)

Transport: Thylakoid Membrane
1. O2 transport (diffusion), lumen
   O2 [thylakoid lumen] ⇌ O2 [cytosol]
2. H2O transport via diffusion (tilacoid)
   H2O [thylakoid lumen] ⇌ H2O [cytosol]

Aminosugar metabolism
1. UDP-N-acetyl-D-glucosamine 2-epimerase (Hydrolysis), EC 3.2.1.183, 5.1.3.14, 5.1.3.7
   H2O + UDP-N-acetyl-D-glucosamine ⇌ H+ + UDP + N-Acetyl-D-mannosamine  (cytosol)

Carbohydrate Metabolism
1. Acetolactate decarboxylase, EC 4.1.1.5
   (S)-2-Acetolactate + H+ ⇌ CO2 + R-Acetoin  (cytosol)